De Novo Triacylglycerol Biosynthesis TG(15:0/20:3(5Z,8Z,11Z)/20:5(5Z,8Z,11Z,14Z,17Z)) (SMP0017249, PW018124)

Organism: Homo sapiens
Category: Metabolic

Reactions and transport:
1. NADH + Dihydroxyacetone phosphate + Hydrogen Ion => NAD + Glycerol 3-phosphate; catalyst: Glycerol-3-phosphate dehydrogenase [NAD(+)], cytoplasmic (GPD1)
2. Pentadecanoyl-CoA + Glycerol 3-phosphate => Coenzyme A + LPA(15:0/0:0); catalyst: Glycerol-3-phosphate acyltransferase 1, mitochondrial (GPAM)
3. LPA(15:0/0:0) + Meadoyl-CoA => Coenzyme A + PA(15:0/20:3(5Z,8Z,11Z)); catalyst: 1-acyl-sn-glycerol-3-phosphate acyltransferase alpha (AGPAT1)
4. Water + PA(15:0/20:3(5Z,8Z,11Z)) => DG(15:0/20:3(5Z,8Z,11Z)/0:0) + Phosphate; catalyst: Phosphatidate phosphatase LPIN1 (LPIN1)
5. Eicosapentaenoyl-CoA + DG(15:0/20:3(5Z,8Z,11Z)/0:0) => Coenzyme A + TG(15:0/20:3(5Z,8Z,11Z)/20:5(5Z,8Z,11Z,14Z,17Z)); catalyst: Diacylglycerol O-acyltransferase 1 (DGAT1)

Linked pathways:
Glycolysis via Dihydroxyacetone phosphate

Proteins:
Glycerol-3-phosphate acyltransferase 1, mitochondrial (GPAM, Q9HCL2); Glycerol-3-phosphate dehydrogenase [NAD(+)], cytoplasmic (GPD1, P21695); 1-acyl-sn-glycerol-3-phosphate acyltransferase alpha (AGPAT1, Q99943); Diacylglycerol O-acyltransferase 1 (DGAT1, O75907); Phosphatidate phosphatase LPIN1 (LPIN1, Q14693)

Metabolites:
Coenzyme A; DG(15:0/20:3(5Z,8Z,11Z)/0:0); Dihydroxyacetone phosphate; Eicosapentaenoyl-CoA; Glycerol 3-phosphate; Hydrogen Ion; LPA(15:0/0:0); Meadoyl-CoA; NAD; NADH; PA(15:0/20:3(5Z,8Z,11Z)); Pentadecanoyl-CoA; Phosphate; TG(15:0/20:3(5Z,8Z,11Z)/20:5(5Z,8Z,11Z,14Z,17Z)); Water

Summary:
A triglyceride (TG, triacylglycerol, TAG, or triacylglyceride) is an ester derived from glycerol and three fatty acids. Triglycerides are the main constituents of body fat in humans and other animals, as well as vegetable fat. They are also present in the blood to enable the bidirectional transference of adipose fat and blood glucose from the liver, and are a major component of human skin oils. (Wikipedia) De novo biosynthesis of triglycerides is also known as the phosphatidic acid pathway, and it is mainly associated with the liver and adipose tissue. All membrane-localized enzymes are coloured dark green in the image. First, dihydroxyacetone phosphate (or glycerone phosphate) from glycolysis is used by the cytosolic enzyme glycerol-3-phosphate dehydrogenase [NAD(+)] to synthesize sn-glycerol 3-phosphate. Second, the mitochondrial outer membrane enzyme glycerol-3-phosphate acyltransferase esterifies an acyl-group to the sn-1 position of sn-glycerol 3-phosphate to form 1-acyl-sn-glycerol 3-phosphate (lysophosphatidic acid or LPA). The next three steps are localized to the endoplasmic reticulum membrane. The enzyme 1-acyl-sn-glycerol-3-phosphate acyltransferase converts LPA into phosphatidic acid (1,2-diacyl-sn-glycerol 3-phosphate) by esterifying an acyl-group to the sn-2 position of the glycerol backbone. Next, magnesium-dependent phosphatidate phosphatase catalyzes the conversion of phosphatidic acid into diacylglycerol. Last, the enzyme diacylglycerol O-acyltransferase synthesizes triacylglycerol from diacylglycerol and a fatty acyl-CoA.

References:
PMID 18238778, PMID 21873652, PMID 16214399, PMID 8944226, PMID 24549054, PMID 7772607, PMID 14702039, PMID 17974005